Fatty acid synthesis in Shigella flexneri 2747 71
Subsystem of AGORA2 Shigella flexneri 2747 71, a genome-scale metabolic model of Shigella flexneri 2747 71, version 2.01. It holds 127 reactions and 9 genes.

1. 10-methyl-trans-undec-2-enoyl-ACPNAD+ oxidoreductase (A-specific) (EAR10M11x), EC 1.3.1.9
   10-methyl-trans-undec-2-enoyl-ACP + H+ + NADH → 10-methyl-undecanoyl-ACP + NAD+  (cytosol)
   Genes: SF274771_1638

2. 10-methyl-undecanoyl-ACPmalonyl-[acyl-carrier-protein] C-acyltransferase (decarboxylating) (3OAS10M11), EC 2.3.1.41
   10-methyl-undecanoyl-ACP + H+ + Malonyl-[acyl-carrier protein] → 12-methyl-3-oxo-tridecanoyl-ACP + acyl carrier protein + CO2  (cytosol)
   Genes: SF274771_1408 and SF274771_1412

3. 12-methyl-3-oxo-tridecanoyl-ACPNADP+ oxidoreductase (3OAR12M13), EC 1.1.1.100
   12-methyl-3-oxo-tridecanoyl-ACP + H+ + NADPH ⇌ 12-methyl-3-hydroxy-tridecanoyl-ACP + NADP+  (cytosol)
   Genes: SF274771_1410 or SF274771_5108

4. Fatty-acyl-ACP synthase (n-C14:0ACP), reversed (FAS140ACPrev)
   acyl carrier protein + CO2 + H2O + Myristoyl-ACP (n-C14:0ACP) + 2 NADP+ → Dodecanoyl-ACP (n-C12:0ACP) + 3 H+ + Malonyl-[acyl-carrier protein] + 2 NADPH  (cytosol)

5. 3-oxoacyl-[acyl-carrier-protein] synthase (n-C14:0) (3OAS140), EC 2.3.1.41
   Dodecanoyl-ACP (n-C12:0ACP) + H+ + Malonyl-[acyl-carrier protein] → 3-Oxotetradecanoyl-[acyl-carrier protein] + acyl carrier protein + CO2  (cytosol)
   Genes: (SF274771_1412 and SF274771_1408) or SF274771_2841

6. 3-oxoacyl-[acyl-carrier-protein] reductase (n-C14:0) (3OAR140), EC 1.1.1.100
   3-Oxotetradecanoyl-[acyl-carrier protein] + H+ + NADPH ⇌ (R)-3-Hydroxytetradecanoyl-[acyl-carrier protein] + NADP+  (cytosol)
   Genes: SF274771_5108 or SF274771_1410

7. 3-hydroxyacyl-[acyl-carrier-protein] dehydratase (n-C14:0) (3HAD140), EC 4.2.1.59
   (R)-3-Hydroxytetradecanoyl-[acyl-carrier protein] → H2O + trans-Tetradec-2-enoyl-[acyl-carrier protein]  (cytosol)

8. enoyl-[acyl-carrier-protein] reductase (NADH) (n-C14:0) (EAR140x), EC 1.3.1.9
   H+ + NADH + trans-Tetradec-2-enoyl-[acyl-carrier protein] → Myristoyl-ACP (n-C14:0ACP) + NAD+  (cytosol)
   Genes: SF274771_1638

9. 3-oxoacyl-[acyl-carrier-protein] synthase (n-C16:0) (3OAS160), EC 2.3.1.41
   H+ + Malonyl-[acyl-carrier protein] + Myristoyl-ACP (n-C14:0ACP) → 3-Oxohexadecanoyl-[acyl-carrier protein] + acyl carrier protein + CO2  (cytosol)
   Genes: (SF274771_1408 and SF274771_1412) or SF274771_2841

10. 3-oxoacyl-[acyl-carrier-protein] reductase (n-C16:0) (3OAR160), EC 1.1.1.100
   3-Oxohexadecanoyl-[acyl-carrier protein] + H+ + NADPH ⇌ R-3-hydroxypalmitoyl-[acyl-carrier protein] + NADP+  (cytosol)
   Genes: SF274771_1410 or SF274771_5108

11. 3-hydroxyacyl-[acyl-carrier-protein] dehydratase (n-C16:0) (3HAD160), EC 4.2.1.59
   R-3-hydroxypalmitoyl-[acyl-carrier protein] → H2O + trans-Hexadec-2-enoyl-[acyl-carrier protein]  (cytosol)

12. enoyl-[acyl-carrier-protein] reductase (NADH) (n-C16:0) (EAR160x), EC 1.3.1.9
   H+ + NADH + trans-Hexadec-2-enoyl-[acyl-carrier protein] → NAD+ + Palmitoyl-ACP (n-C16:0ACP)  (cytosol)
   Genes: SF274771_1638

13. 3-oxoacyl-[acyl-carrier-protein] synthase (n-C18:0) (3OAS180), EC 2.3.1.41
   H+ + Malonyl-[acyl-carrier protein] + Palmitoyl-ACP (n-C16:0ACP) → 3-Oxooctadecanoyl-[acyl-carrier protein] + acyl carrier protein + CO2  (cytosol)
   Genes: SF274771_1408 and SF274771_1412

14. 3-oxoacyl-[acyl-carrier-protein] reductase (n-C18:0) (3OAR180), EC 1.1.1.100
   3-Oxooctadecanoyl-[acyl-carrier protein] + H+ + NADPH ⇌ (R)-3-Hydroxyoctadecanoyl-[acyl-carrier protein] + NADP+  (cytosol)
   Genes: SF274771_1410 or SF274771_5108

15. 3-hydroxyacyl-[acyl-carrier-protein] dehydratase (n-C18:0) (3HAD180), EC 4.2.1.59
   (R)-3-Hydroxyoctadecanoyl-[acyl-carrier protein] → H2O + trans-octadec-2-enoyl-[acyl-carrier protein]  (cytosol)

16. enoyl-[acyl-carrier-protein] reductase (NADH) (n-C18:0) (EAR180x), EC 1.3.1.9
   H+ + NADH + trans-octadec-2-enoyl-[acyl-carrier protein] → NAD+ + Octadecanoyl-ACP (n-C18:0ACP)  (cytosol)
   Genes: SF274771_1638

17. 3-oxoacyl-[acyl-carrier-protein] synthase (n-C10:0) (3OAS100), EC 2.3.1.41
   H+ + Malonyl-[acyl-carrier protein] + Octanoyl-ACP (n-C8:0ACP) → 3-Oxodecanoyl-[acyl-carrier protein] + acyl carrier protein + CO2  (cytosol)
   Genes: (SF274771_1408 and SF274771_1412) or SF274771_2841

18. 3-oxoacyl-[acyl-carrier-protein] reductase (n-C10:0) (3OAR100), EC 1.1.1.100
   3-Oxodecanoyl-[acyl-carrier protein] + H+ + NADPH ⇌ (R)-3-Hydroxydecanoyl-[acyl-carrier protein] + NADP+  (cytosol)
   Genes: SF274771_1410 or SF274771_5108

19. 3-hydroxyacyl-[acyl-carrier-protein] dehydratase (n-C10:0) (3HAD100), EC 4.2.1.59
   (R)-3-Hydroxydecanoyl-[acyl-carrier protein] → H2O + trans-Dec-2-enoyl-[acyl-carrier protein]  (cytosol)

20. enoyl-[acyl-carrier-protein] reductase (NADH) (n-C10:0) (EAR100x), EC 1.3.1.9
   H+ + NADH + trans-Dec-2-enoyl-[acyl-carrier protein] → Decanoyl-ACP (n-C10:0ACP) + NAD+  (cytosol)
   Genes: SF274771_1638

21. 3-oxoacyl-[acyl-carrier-protein] synthase (n-C12:0) (3OAS120), EC 2.3.1.41
   Decanoyl-ACP (n-C10:0ACP) + H+ + Malonyl-[acyl-carrier protein] → 3-Oxododecanoyl-[acyl-carrier protein] + acyl carrier protein + CO2  (cytosol)
   Genes: (SF274771_1408 and SF274771_1412) or SF274771_2841

22. 3-oxoacyl-[acyl-carrier-protein] reductase (n-C12:0) (3OAR120), EC 1.1.1.100
   3-Oxododecanoyl-[acyl-carrier protein] + H+ + NADPH ⇌ (R)-3-Hydroxydodecanoyl-[acyl-carrier protein] + NADP+  (cytosol)
   Genes: SF274771_5108 or SF274771_1410

23. 3-hydroxyacyl-[acyl-carrier-protein] dehydratase (n-C12:0) (3HAD120), EC 4.2.1.59
   (R)-3-Hydroxydodecanoyl-[acyl-carrier protein] → H2O + trans-Dodec-2-enoyl-[acyl-carrier protein]  (cytosol)

24. enoyl-[acyl-carrier-protein] reductase (NADH) (n-C12:0) (EAR120x), EC 1.3.1.9
   H+ + NADH + trans-Dodec-2-enoyl-[acyl-carrier protein] → Dodecanoyl-ACP (n-C12:0ACP) + NAD+  (cytosol)
   Genes: SF274771_1638

25. 10-methyl-dodecanoyl-ACPmalonyl-[acyl-carrier-protein] C-acyltransferase (decarboxylating) (3OAS10M12), EC 2.3.1.41
   10-methyl-dodecanoyl-ACP + H+ + Malonyl-[acyl-carrier protein] → 12-methyl-3-oxo-tetra-decanoyl-ACP + acyl carrier protein + CO2  (cytosol)
   Genes: SF274771_1408 and SF274771_1412

26. 12-methyl-3-oxo-tetra-decanoyl-ACPNADP+ oxidoreductase (3OAR12M14), EC 1.1.1.100
   12-methyl-3-oxo-tetra-decanoyl-ACP + H+ + NADPH ⇌ 12-methyl-3-hydroxy-tetra-decanoyl-ACP + NADP+  (cytosol)
   Genes: SF274771_1410 or SF274771_5108

27. 12-methyl-3-hydroxy-tetra-decanoyl-ACP hydro-lyase (3HAD12M14), EC 4.2.1.59
   12-methyl-3-hydroxy-tetra-decanoyl-ACP → 12-methyl-trans-tetra-dec-2-enoyl-ACP + H2O  (cytosol)

28. 12-methyl-trans-tetra-dec-2-enoyl-ACPNAD+ oxidoreductase (A-specific) (EAR12M14x), EC 1.3.1.9
   12-methyl-trans-tetra-dec-2-enoyl-ACP + H+ + NADH → 12-methyl-tetra-decanoyl-ACP + NAD+  (cytosol)
   Genes: SF274771_1638

29. 12-methyl-tetra-decanoyl-ACPmalonyl-[acyl-carrier-protein] C-acyltransferase (decarboxylating) (3OAS12M14), EC 2.3.1.41
   12-methyl-tetra-decanoyl-ACP + H+ + Malonyl-[acyl-carrier protein] → 14-methyl-3-oxo-hexa-decanoyl-ACP + acyl carrier protein + CO2  (cytosol)
   Genes: SF274771_1408 and SF274771_1412

30. 14-methyl-3-oxo-hexa-decanoyl-ACPNADP+ oxidoreductase (3OAR14M16), EC 1.1.1.100
   14-methyl-3-oxo-hexa-decanoyl-ACP + H+ + NADPH ⇌ 14-methyl-3-hydroxy-hexa-decanoyl-ACP + NADP+  (cytosol)
   Genes: SF274771_5108 or SF274771_1410

31. 14-methyl-3-hydroxy-hexa-decanoyl-ACP hydro-lyase (3HAD14M16), EC 4.2.1.59
   14-methyl-3-hydroxy-hexa-decanoyl-ACP → 14-methyl-trans-hexa-dec-2-enoyl-ACP + H2O  (cytosol)

32. 14-methyl-trans-hexa-dec-2-enoyl-ACPNAD+ oxidoreductase (A-specific) (EAR14M16x), EC 1.3.1.9
   14-methyl-trans-hexa-dec-2-enoyl-ACP + H+ + NADH → 14-methyl-hexa-decanoyl-ACP + NAD+  (cytosol)
   Genes: SF274771_1638

33. 11-methyl-dodecanoyl-ACPmalonyl-[acyl-carrier-protein] C-acyltransferase (decarboxylating) (3OAS11M12), EC 2.3.1.41
   11-methyl-dodecanoyl-ACP + H+ + Malonyl-[acyl-carrier protein] → 13-methyl-3-oxo-tetra-decanoyl-ACP + acyl carrier protein + CO2  (cytosol)
   Genes: SF274771_1408 and SF274771_1412

34. 13-methyl-3-oxo-tetra-decanoyl-ACPNADP+ oxidoreductase (3OAR13M14), EC 1.1.1.100
   13-methyl-3-oxo-tetra-decanoyl-ACP + H+ + NADPH ⇌ 13-methyl-3-hydroxy-tetra-decanoyl-ACP + NADP+  (cytosol)
   Genes: SF274771_1410 or SF274771_5108

35. 13-methyl-3-hydroxy-tetra-decanoyl-ACP hydro-lyase (3HAD13M14), EC 4.2.1.59
   13-methyl-3-hydroxy-tetra-decanoyl-ACP → 13-methyl-trans-tetra-dec-2-enoyl-ACP + H2O  (cytosol)

36. 13-methyl-trans-tetra-dec-2-enoyl-ACPNAD+ oxidoreductase (A-specific) (EAR13M14x), EC 1.3.1.9
   13-methyl-trans-tetra-dec-2-enoyl-ACP + H+ + NADH → 13-methyl-tetra-decanoyl-ACP + NAD+  (cytosol)
   Genes: SF274771_1638

37. 13-methyl-tetra-decanoyl-ACPmalonyl-[acyl-carrier-protein] C-acyltransferase (decarboxylating) (3OAS13M14), EC 2.3.1.41
   13-methyl-tetra-decanoyl-ACP + H+ + Malonyl-[acyl-carrier protein] → 15-methyl-3-oxo-hexa-decanoyl-ACP + acyl carrier protein + CO2  (cytosol)
   Genes: SF274771_1412 and SF274771_1408

38. 15-methyl-3-oxo-hexa-decanoyl-ACPNADP+ oxidoreductase (3OAR15M16), EC 1.1.1.100
   15-methyl-3-oxo-hexa-decanoyl-ACP + H+ + NADPH ⇌ 15-methyl-3-hydroxy-hexa-decanoyl-ACP + NADP+  (cytosol)
   Genes: SF274771_5108 or SF274771_1410

39. 15-methyl-3-hydroxy-hexa-decanoyl-ACP hydro-lyase (3HAD15M16), EC 4.2.1.59
   15-methyl-3-hydroxy-hexa-decanoyl-ACP → 15-methyl-trans-hexa-dec-2-enoyl-ACP + H2O  (cytosol)

40. 15-methyl-trans-hexa-dec-2-enoyl-ACPNAD+ oxidoreductase (A-specific) (EAR15M16x), EC 1.3.1.9
   15-methyl-trans-hexa-dec-2-enoyl-ACP + H+ + NADH → 15-methyl-hexa-decanoyl-ACP + NAD+  (cytosol)
   Genes: SF274771_1638

41. 12-methyl-tridecanoyl-ACPmalonyl-[acyl-carrier-protein] C-acyltransferase (decarboxylating) (3OAS12M13), EC 2.3.1.41
   12-methyl-tridecanoyl-ACP + H+ + Malonyl-[acyl-carrier protein] → 14-methyl-3-oxo-pentadecanoyl-ACP + acyl carrier protein + CO2  (cytosol)
   Genes: SF274771_1408 and SF274771_1412

42. 14-methyl-3-oxo-pentadecanoyl-ACPNADP+ oxidoreductase (3OAR14M15), EC 1.1.1.100
   14-methyl-3-oxo-pentadecanoyl-ACP + H+ + NADPH ⇌ 14-methyl-3-hydroxy-pentadecanoyl-ACP + NADP+  (cytosol)
   Genes: SF274771_5108 or SF274771_1410

43. 2-methylpropionyl-ACPmalonyl-[acyl-carrier-protein] C-acyltransferase (decarboxylating) (3OAS2M3), EC 2.3.1.41
   2-methylpropionyl-ACP,isobutyryl-ACP + H+ + Malonyl-[acyl-carrier protein] → 4-methyl-3-oxo-pentanoyl-ACP + acyl carrier protein + CO2  (cytosol)
   Genes: SF274771_1412 and SF274771_1408

44. 4-methyl-3-oxo-pentanoyl-ACPNADP+ oxidoreductase (3OAR4M5), EC 1.1.1.100
   4-methyl-3-oxo-pentanoyl-ACP + H+ + NADPH ⇌ 4-methyl-3-hydroxy-pentanoyl-ACP + NADP+  (cytosol)
   Genes: SF274771_5108 or SF274771_1410

45. 3-methylbutanoyl-ACPmalonyl-[acyl-carrier-protein] C-acyltransferase (decarboxylating) (3OAS3M4), EC 2.3.1.41
   3-methylbutanoyl-ACP,isovaleryl-ACP + H+ + Malonyl-[acyl-carrier protein] → 5-methyl-3-oxo-hexanoyl-ACP + acyl carrier protein + CO2  (cytosol)
   Genes: SF274771_1412 and SF274771_1408

46. 5-methyl-3-oxo-hexanoyl-ACPNADP+ oxidoreductase (3OAR5M6), EC 1.1.1.100
   5-methyl-3-oxo-hexanoyl-ACP + H+ + NADPH ⇌ 5-methyl-3-hydroxy-hexanoyl-ACP + NADP+  (cytosol)
   Genes: SF274771_1410 or SF274771_5108

47. 5-methyl-3-hydroxy-hexanoyl-ACP hydro-lyase (3HAD5M6), EC 4.2.1.59
   5-methyl-3-hydroxy-hexanoyl-ACP → 5-methyl-trans-hex-2-enoyl-ACP + H2O  (cytosol)

48. 5-methyl-trans-hex-2-enoyl-ACPNAD+ oxidoreductase (A-specific) (EAR5M6x), EC 1.3.1.9
   5-methyl-trans-hex-2-enoyl-ACP + H+ + NADH → 5-methyl-hexanoyl-ACP + NAD+  (cytosol)
   Genes: SF274771_1638

49. 5-methyl-hexanoyl-ACPmalonyl-[acyl-carrier-protein] C-acyltransferase (decarboxylating) (3OAS5M6), EC 2.3.1.41
   5-methyl-hexanoyl-ACP + H+ + Malonyl-[acyl-carrier protein] → 7-methyl-3-oxo-octanoyl-ACP + acyl carrier protein + CO2  (cytosol)
   Genes: SF274771_1408 and SF274771_1412

50. 7-methyl-3-oxo-octanoyl-ACPNADP+ oxidoreductase (3OAR7M8), EC 1.1.1.100
   7-methyl-3-oxo-octanoyl-ACP + H+ + NADPH ⇌ 7-methyl-3-hydroxy-octanoyl-ACP + NADP+  (cytosol)
   Genes: SF274771_1410 or SF274771_5108

51. 7-methyl-3-hydroxy-octanoyl-ACP hydro-lyase (3HAD7M8), EC 4.2.1.59
   7-methyl-3-hydroxy-octanoyl-ACP → 7-methyl-trans-oct-2-enoyl-ACP + H2O  (cytosol)

52. 7-methyl-trans-oct-2-enoyl-ACPNAD+ oxidoreductase (A-specific) (EAR7M8x), EC 1.3.1.9
   7-methyl-trans-oct-2-enoyl-ACP + H+ + NADH → 7-methyl-octanoyl-ACP + NAD+  (cytosol)
   Genes: SF274771_1638

53. 7-methyl-octanoyl-ACPmalonyl-[acyl-carrier-protein] C-acyltransferase (decarboxylating) (3OAS7M8), EC 2.3.1.41
   7-methyl-octanoyl-ACP + H+ + Malonyl-[acyl-carrier protein] → 9-methyl-3-oxo-decanoyl-ACP + acyl carrier protein + CO2  (cytosol)
   Genes: SF274771_1408 and SF274771_1412

54. 9-methyl-3-oxo-decanoyl-ACPNADP+ oxidoreductase (3OAR9M10), EC 1.1.1.100
   9-methyl-3-oxo-decanoyl-ACP + H+ + NADPH ⇌ 9-methyl-3-hydroxy-decanoyl-ACP + NADP+  (cytosol)
   Genes: SF274771_5108 or SF274771_1410

55. 9-methyl-3-hydroxy-decanoyl-ACP hydro-lyase (3HAD9M10), EC 4.2.1.59
   9-methyl-3-hydroxy-decanoyl-ACP → 9-methyl-trans-dec-2-enoyl-ACP + H2O  (cytosol)

56. 9-methyl-trans-dec-2-enoyl-ACPNAD+ oxidoreductase (A-specific) (EAR9M10x), EC 1.3.1.9
   9-methyl-trans-dec-2-enoyl-ACP + H+ + NADH → 9-methyl-decanoyl-ACP + NAD+  (cytosol)
   Genes: SF274771_1638

57. 9-methyl-decanoyl-ACPmalonyl-[acyl-carrier-protein] C-acyltransferase (decarboxylating) (3OAS9M10), EC 2.3.1.41
   9-methyl-decanoyl-ACP + H+ + Malonyl-[acyl-carrier protein] → 11-methyl-3-oxo-dodecanoyl-ACP + acyl carrier protein + CO2  (cytosol)
   Genes: SF274771_1412 and SF274771_1408

58. 11-methyl-3-oxo-dodecanoyl-ACPNADP+ oxidoreductase (3OAR11M12), EC 1.1.1.100
   11-methyl-3-oxo-dodecanoyl-ACP + H+ + NADPH ⇌ 11-methyl-3-hydroxy-dodecanoyl-ACP + NADP+  (cytosol)
   Genes: SF274771_1410 or SF274771_5108

59. 11-methyl-3-hydroxy-dodecanoyl-ACP hydro-lyase (3HAD11M12), EC 4.2.1.59
   11-methyl-3-hydroxy-dodecanoyl-ACP → 11-methyl-trans-dodec-2-enoyl-ACP + H2O  (cytosol)

60. 11-methyl-trans-dodec-2-enoyl-ACPNAD+ oxidoreductase (A-specific) (EAR11M12x), EC 1.3.1.9
   11-methyl-trans-dodec-2-enoyl-ACP + H+ + NADH → 11-methyl-dodecanoyl-ACP + NAD+  (cytosol)
   Genes: SF274771_1638

61. 4-methyl-3-oxo-hexanoyl-ACPmalonyl-[acyl-carrier-protein] C-acyltransferase (decarboxylating) (3OAS4M3O6), EC 2.3.1.41
   2-methylbutanoyl-ACP,2-methylbutyryl-ACP + H+ + Malonyl-[acyl-carrier protein] → 4-methyl-3-oxo-hexanoyl-ACP + acyl carrier protein + CO2  (cytosol)
   Genes: SF274771_1412 and SF274771_1408

62. 4-methyl-3-oxo-hexanoyl-ACPNADP+ oxidoreductase (3OAR4M6), EC 1.1.1.100
   4-methyl-3-oxo-hexanoyl-ACP + H+ + NADPH ⇌ 4-methyl-3-hydroxy-hexanoyl-ACP + NADP+  (cytosol)
   Genes: SF274771_5108 or SF274771_1410

63. 4-methyl-3-hydroxy-hexanoyl-ACP hydro-lyase (3HAD4M6), EC 4.2.1.59
   4-methyl-3-hydroxy-hexanoyl-ACP → 4-methyl-trans-hex-2-enoyl-ACP + H2O  (cytosol)

64. 4-methyl-trans-hex-2-enoyl-ACPNAD+ oxidoreductase (A-specific) (EAR4M6x), EC 1.3.1.9
   4-methyl-trans-hex-2-enoyl-ACP + H+ + NADH → 4-methyl-hexanoyl-ACP + NAD+  (cytosol)
   Genes: SF274771_1638

65. 4-methyl-hexanoyl-ACPmalonyl-[acyl-carrier-protein] C-acyltransferase (decarboxylating) (3OAS4M6), EC 2.3.1.41
   4-methyl-hexanoyl-ACP + H+ + Malonyl-[acyl-carrier protein] → 6-methyl-3-oxo-octanoyl-ACP + acyl carrier protein + CO2  (cytosol)
   Genes: SF274771_1408 and SF274771_1412

66. 6-methyl-3-oxo-octanoyl-ACPNADP+ oxidoreductase (3OAR6M8), EC 1.1.1.100
   6-methyl-3-oxo-octanoyl-ACP + H+ + NADPH ⇌ 6-methyl-3-hydroxy-octanoyl-ACP + NADP+  (cytosol)
   Genes: SF274771_5108 or SF274771_1410

67. 6-methyl-3-hydroxy-octanoyl-ACP hydro-lyase (3HAD6M8), EC 4.2.1.59
   6-methyl-3-hydroxy-octanoyl-ACP → 6-methyl-trans-oct-2-enoyl-ACP + H2O  (cytosol)

68. 6-methyl-trans-oct-2-enoyl-ACPNAD+ oxidoreductase (A-specific) (EAR6M8x), EC 1.3.1.9
   6-methyl-trans-oct-2-enoyl-ACP + H+ + NADH → 6-methyl-octanoyl-ACP + NAD+  (cytosol)
   Genes: SF274771_1638

69. 6-methyl-octanoyl-ACPmalonyl-[acyl-carrier-protein] C-acyltransferase (decarboxylating) (3OAS6M8), EC 2.3.1.41
   6-methyl-octanoyl-ACP + H+ + Malonyl-[acyl-carrier protein] → 8-methyl-3-oxo-decanoyl-ACP + acyl carrier protein + CO2  (cytosol)
   Genes: SF274771_1408 and SF274771_1412

70. 8-methyl-3-oxo-decanoyl-ACPNADP+ oxidoreductase (3OAR8M10), EC 1.1.1.100
   8-methyl-3-oxo-decanoyl-ACP + H+ + NADPH ⇌ 8-methyl-3-hydroxy-decanoyl-ACP + NADP+  (cytosol)
   Genes: SF274771_5108 or SF274771_1410

71. 8-methyl-3-hydroxy-decanoyl-ACP hydro-lyase (3HAD8M10), EC 4.2.1.59
   8-methyl-3-hydroxy-decanoyl-ACP → 8-methyl-trans-dec-2-enoyl-ACP + H2O  (cytosol)

72. 8-methyl-trans-dec-2-enoyl-ACPNAD+ oxidoreductase (A-specific) (EAR8M10x), EC 1.3.1.9
   8-methyl-trans-dec-2-enoyl-ACP + H+ + NADH → 8-methyl-decanoyl-ACP + NAD+  (cytosol)
   Genes: SF274771_1638

73. 8-methyl-decanoyl-ACPmalonyl-[acyl-carrier-protein] C-acyltransferase (decarboxylating) (3OAS8M10), EC 2.3.1.41
   8-methyl-decanoyl-ACP + H+ + Malonyl-[acyl-carrier protein] → 10-methyl-3-oxo-dodecanoyl-ACP + acyl carrier protein + CO2  (cytosol)
   Genes: SF274771_1408 and SF274771_1412

74. 10-methyl-3-oxo-dodecanoyl-ACPNADP+ oxidoreductase (3OAR10M12), EC 1.1.1.100
   10-methyl-3-oxo-dodecanoyl-ACP + H+ + NADPH ⇌ 10-methyl-3-hydroxy-dodecanoyl-ACP + NADP+  (cytosol)
   Genes: SF274771_5108 or SF274771_1410

75. 10-methyl-3-hydroxy-dodecanoyl-ACP hydro-lyase (3HAD10M12), EC 4.2.1.59
   10-methyl-3-hydroxy-dodecanoyl-ACP → 10-methyl-trans-dodec-2-enoyl-ACP + H2O  (cytosol)

76. 10-methyl-trans-dodec-2-enoyl-ACPNAD+ oxidoreductase (A-specific) (EAR10M12x), EC 1.3.1.9
   10-methyl-trans-dodec-2-enoyl-ACP + H+ + NADH → 10-methyl-dodecanoyl-ACP + NAD+  (cytosol)
   Genes: SF274771_1638

77. 4-methyl-pentanoyl-ACPmalonyl-[acyl-carrier-protein] C-acyltransferase (decarboxylating) (3OAS4M5), EC 2.3.1.41
   4-methyl-pentanoyl-ACP + H+ + Malonyl-[acyl-carrier protein] → 6-methyl-3-oxo-heptanoyl-ACP + acyl carrier protein + CO2  (cytosol)
   Genes: SF274771_1412 and SF274771_1408

78. 6-methyl-3-oxo-heptanoyl-ACPNADP+ oxidoreductase (3OAR6M7), EC 1.1.1.100
   6-methyl-3-oxo-heptanoyl-ACP + H+ + NADPH ⇌ 6-methyl-3-hydroxy-heptanoyl-ACP + NADP+  (cytosol)
   Genes: SF274771_5108 or SF274771_1410

79. 3-oxoacyl-[acyl-carrier-protein] synthase (n-C6:0) (3OAS60), EC 2.3.1.41
   Butyryl-ACP (n-C4:0ACP) + H+ + Malonyl-[acyl-carrier protein] → 3-Oxohexanoyl-[acyl-carrier protein] + acyl carrier protein + CO2  (cytosol)
   Genes: (SF274771_1412 and SF274771_1408) or SF274771_2841

80. 3-oxoacyl-[acyl-carrier-protein] reductase (n-C6:0) (3OAR60), EC 1.1.1.100
   3-Oxohexanoyl-[acyl-carrier protein] + H+ + NADPH ⇌ (R)-3-Hydroxyhexanoyl-[acyl-carrier protein] + NADP+  (cytosol)
   Genes: SF274771_1410 or SF274771_5108

81. 3-hydroxyacyl-[acyl-carrier-protein] dehydratase (n-C6:0) (3HAD60), EC 4.2.1.59
   (R)-3-Hydroxyhexanoyl-[acyl-carrier protein] → H2O + trans-Hex-2-enoyl-[acyl-carrier protein]  (cytosol)

82. enoyl-[acyl-carrier-protein] reductase (NADH) (n-C6:0) (EAR60x), EC 1.3.1.9
   H+ + NADH + trans-Hex-2-enoyl-[acyl-carrier protein] → Hexanoyl-ACP (n-C6:0ACP) + NAD+  (cytosol)
   Genes: SF274771_1638

83. 3-oxoacyl-[acyl-carrier-protein] synthase (n-C8:0) (3OAS80), EC 2.3.1.41
   H+ + Hexanoyl-ACP (n-C6:0ACP) + Malonyl-[acyl-carrier protein] → 3-Oxooctanoyl-[acyl-carrier protein] + acyl carrier protein + CO2  (cytosol)
   Genes: (SF274771_1412 and SF274771_1408) or SF274771_2841

84. 3-oxoacyl-[acyl-carrier-protein] reductase (n-C8:0) (3OAR80), EC 1.1.1.100
   3-Oxooctanoyl-[acyl-carrier protein] + H+ + NADPH ⇌ (R)-3-Hydroxyoctanoyl-[acyl-carrier protein] + NADP+  (cytosol)
   Genes: SF274771_1410 or SF274771_5108

85. 3-hydroxyacyl-[acyl-carrier-protein] dehydratase (n-C8:0) (3HAD80), EC 4.2.1.59
   (R)-3-Hydroxyoctanoyl-[acyl-carrier protein] → H2O + trans-Oct-2-enoyl-[acyl-carrier protein]  (cytosol)

86. enoyl-[acyl-carrier-protein] reductase (NADH) (n-C8:0) (EAR80x), EC 1.3.1.9
   H+ + NADH + trans-Oct-2-enoyl-[acyl-carrier protein] → NAD+ + Octanoyl-ACP (n-C8:0ACP)  (cytosol)
   Genes: SF274771_1638

87. 6-methyl-heptanoyl-ACPmalonyl-[acyl-carrier-protein] C-acyltransferase (decarboxylating) (3OAS6M7), EC 2.3.1.41
   6-methyl-heptanoyl-ACP + H+ + Malonyl-[acyl-carrier protein] → 8-methyl-3-oxo-nonanoyl-ACP + acyl carrier protein + CO2  (cytosol)
   Genes: SF274771_1412 and SF274771_1408

88. 8-methyl-3-oxo-nonanoyl-ACPNADP+ oxidoreductase (3OAR8M9), EC 1.1.1.100
   8-methyl-3-oxo-nonanoyl-ACP + H+ + NADPH ⇌ 8-methyl-3-hydroxy-nonanoyl-ACP + NADP+  (cytosol)
   Genes: SF274771_5108 or SF274771_1410

89. 8-methyl-nonanoyl-ACPmalonyl-[acyl-carrier-protein] C-acyltransferase (decarboxylating) (3OAS8M9), EC 2.3.1.41
   8-methyl-nonanoyl-ACP + H+ + Malonyl-[acyl-carrier protein] → 10-methyl-3-oxo-undecanoyl-ACP + acyl carrier protein + CO2  (cytosol)
   Genes: SF274771_1412 and SF274771_1408

90. 10-methyl-3-oxo-undecanoyl-ACPNADP+ oxidoreductase (3OAR10M11), EC 1.1.1.100
   10-methyl-3-oxo-undecanoyl-ACP + H+ + NADPH ⇌ 10-methyl-3-hydroxy-undecanoyl-ACP + NADP+  (cytosol)
   Genes: SF274771_1410 or SF274771_5108

91. beta-ketoacyl-ACP synthase (KAS14), EC 2.3.1.41
   Acetyl-ACP + H+ + Malonyl-[acyl-carrier protein] → acyl carrier protein + Acetoacetyl-ACP + CO2  (cytosol)
   Genes: (SF274771_1412 and SF274771_1408) or SF274771_2841

92. 3-oxoacyl-[acyl-carrier-protein] reductase (n-C4:0) (3OAR40), EC 1.1.1.100
   Acetoacetyl-ACP + H+ + NADPH ⇌ (3R)-3-Hydroxyacyl-[acyl-carrier protein] + NADP+  (cytosol)
   Genes: SF274771_5108 or SF274771_1410

93. 3-hydroxyacyl-[acyl-carrier-protein] dehydratase (n-C4:0) (3HAD40), EC 4.2.1.59
   (3R)-3-Hydroxyacyl-[acyl-carrier protein] → But-2-enoyl-[acyl-carrier protein] + H2O  (cytosol)

94. enoyl-[acyl-carrier-protein] reductase (NADH) (n-C4:0) (EAR40x), EC 1.3.1.9
   But-2-enoyl-[acyl-carrier protein] + H+ + NADH → Butyryl-ACP (n-C4:0ACP) + NAD+  (cytosol)
   Genes: SF274771_1638

95. 12-methyl-trans-tridec-2-enoyl-ACPNAD+ oxidoreductase (A-specific) (EAR12M13x), EC 1.3.1.9
   12-methyl-trans-tridec-2-enoyl-ACP + H+ + NADH → 12-methyl-tridecanoyl-ACP + NAD+  (cytosol)
   Genes: SF274771_1638

96. 14-methyl-trans-pentadec-2-enoyl-ACPNAD+ oxidoreductase (A-specific) (EAR14M15x), EC 1.3.1.9
   14-methyl-trans-pentadec-2-enoyl-ACP + H+ + NADH → 14-methyl-pentadecanoyl-ACP + NAD+  (cytosol)
   Genes: SF274771_1638

97. 4-methyl-trans-pent-2-enoyl-ACPNAD+ oxidoreductase (A-specific) (EAR4M5x), EC 1.3.1.9
   4-methyl-trans-pent-2-enoyl-ACP + H+ + NADH → 4-methyl-pentanoyl-ACP + NAD+  (cytosol)
   Genes: SF274771_1638

98. 6-methyl-trans-hept-2-enoyl-ACPNAD+ oxidoreductase (A-specific) (EAR6M7x), EC 1.3.1.9
   6-methyl-trans-hept-2-enoyl-ACP + H+ + NADH → 6-methyl-heptanoyl-ACP + NAD+  (cytosol)
   Genes: SF274771_1638

99. 8-methyl-trans-non-2-enoyl-ACPNAD+ oxidoreductase (A-specific) (EAR8M9x), EC 1.3.1.9
   8-methyl-trans-non-2-enoyl-ACP + H+ + NADH → 8-methyl-nonanoyl-ACP + NAD+  (cytosol)
   Genes: SF274771_1638

100. 3-hydroxyacyl-CoA dehydratase (3-hydroxyisobutyryl-CoA) (ECOAH12), EC 4.2.1.17
   2-Methylprop-2-enoyl-CoA + H2O → (S)-3-Hydroxyisobutyryl-CoA  (cytosol)
   Genes: SF274771_4306 or SF274771_2865

101. 2-Methylprop-2-enoyl-CoA (2-Methylbut-2-enoyl-CoA) (ECOAH9), EC 4.2.1.17
   2-methylcrotonoyl-CoA(4-) + H2O ⇌ (2S,3S)-3-hydroxy-2-methylbutanoyl-CoA(4-)  (cytosol)
   Genes: SF274771_4306 or SF274771_2865

102. 3-hydroxyacyl-CoA dehydrogenase (2-Methylacetoacetyl-CoA) (HACD9), EC 1.1.1.35
   (2S,3S)-3-hydroxy-2-methylbutanoyl-CoA(4-) + NAD+ ⇌ 2-methylacetoacetyl-CoA(4-) + H+ + NADH  (cytosol)
   Genes: unknown gene and (SF274771_4306 or SF274771_2865)

103. Fatty-Acid- Coenzyme A Ligase (Tetradecanoate) (FACOAL140i), EC 6.2.1.3
   ATP + CoA + tetradecanoate (n-C14:0) → AMP + Diphosphate + Tetradecanoyl-CoA (n-C14:0CoA)  (cytosol)
   Genes: SF274771_1732

104. C160 Fatty Acid Activation (FACOAL160i), EC 6.2.1.3
   ATP + CoA + Hexadecanoate (n-C16:0) → AMP + Palmitoyl-CoA (n-C16:0CoA) + Diphosphate  (cytosol)
   Genes: SF274771_1732

105. Fatty-Acid- Coenzyme A Ligase (Hexadecenoate) (FACOAL161)
   ATP + CoA + Hexadecenoate (n-C16:1) ⇌ AMP + Hexadecenoyl-CoA (n-C16:1CoA) + Diphosphate  (cytosol)
   Genes: SF274771_1732

106. C180 Fatty Acid Activation (FACOAL180i), EC 6.2.1.3
   ATP + CoA + octadecanoate (n-C18:0) → AMP + Diphosphate + Stearoyl-CoA (n-C18:0CoA)  (cytosol)
   Genes: SF274771_1732

107. C181 Fatty Acid Activation (FACOAL181i), EC 6.2.1.3
   ATP + CoA + octadecenoate (n-C18:1) → AMP + Octadecenoyl-CoA (n-C18:1CoA) + Diphosphate  (cytosol)
   Genes: SF274771_1732

108. fatty-acid--CoA ligase (ANTEISO15) (FACOALAI15), EC 6.2.1.3
   ATP + CoA + Fatty acid (Anteiso-C15:0) ⇌ fa4coa,Anteiso-C15:0 CoA Anteisopentadecanoyl-CoA + AMP + Diphosphate  (cytosol)
   Genes: SF274771_1732

109. fatty-acid--CoA ligase (ANTEISO17) (FACOALAI17), EC 6.2.1.3
   ATP + CoA + Fatty acid (Anteiso-C17:0) ⇌ fa12coa,Anteiso-C17:0 CoA Anteisoheptadecanoyl-CoA + AMP + Diphosphate  (cytosol)
   Genes: SF274771_1732

110. fatty-acid--CoA ligase (ISO14) (FACOALI14), EC 6.2.1.3
   ATP + CoA + Fatty acid (Iso-C14:0) ⇌ AMP + fa1coa,Iso-C14:0 CoA Isotetradecanoyl-CoA + Diphosphate  (cytosol)
   Genes: SF274771_1732

111. fatty-acid--CoA ligase (ISO15) (FACOALI15), EC 6.2.1.3
   ATP + CoA + Fatty acid (Iso-C15:0) ⇌ AMP + fa3coa,Iso-C15:0 CoA Isopentadecanoyl-CoA + Diphosphate  (cytosol)
   Genes: SF274771_1732

112. fatty-acid--CoA ligase (ISO16) (FACOALI16), EC 6.2.1.3
   ATP + CoA + Fatty acid (iso-C16:0) ⇌ AMP + fa6coa,Iso-C16:0 CoA Isohexadecanoyl-CoA + Diphosphate  (cytosol)
   Genes: SF274771_1732

113. fatty-acid--CoA ligase (ISO17) (FACOALI17), EC 6.2.1.3
   ATP + CoA + Fatty acid (Iso-C17:0) ⇌ AMP + fa11coa, Iso-C17:0 CoA Isoheptadecanoyl-CoA + Diphosphate  (cytosol)
   Genes: SF274771_1732

114. 3-hydroxyacyl-CoA dehydrogenase (acetoacetyl-CoA) (HACD1), EC 1.1.1.35
   Acetoacetyl-CoA + H+ + NADH ⇌ (S)-3-hydroxybutanoyl-CoA(4-) + NAD+  (cytosol)
   Genes: unknown gene and (SF274771_4306 or SF274771_2865)

115. 3-hydroxyacyl-CoA dehydratase (3-hydroxybutanoyl-CoA) (ECOAH1), EC 4.2.1.17
   (S)-3-hydroxybutanoyl-CoA(4-) ⇌ crotonoyl-CoA(4-) + H2O  (cytosol)
   Genes: SF274771_2865 or SF274771_4306

116. 3-hydroxyacyl-CoA dehydrogenase (3-oxohexanoyl-CoA) (HACD2), EC 1.1.1.35
   3-Oxohexanoyl-CoA + H+ + NADH ⇌ (S)-3-Hydroxyhexanoyl-CoA + NAD+  (cytosol)
   Genes: (SF274771_2865 or SF274771_4306) and unknown gene

117. 3-hydroxyacyl-CoA dehydrogenase (3-oxooctanoyl-CoA) (HACD3), EC 1.1.1.35
   3-Oxooctanoyl-CoA + H+ + NADH ⇌ (S)-3-Hydroxyoctanoyl-CoA + NAD+  (cytosol)
   Genes: unknown gene and (SF274771_2865 or SF274771_4306)

118. 3-hydroxyacyl-CoA dehydratase (3-hydroxyoctanoyl-CoA) (ECOAH3), EC 4.2.1.17
   (S)-3-Hydroxyoctanoyl-CoA ⇌ H2O + trans-Oct-2-enoyl-CoA  (cytosol)
   Genes: SF274771_2865 or SF274771_4306

119. 3-hydroxyacyl-CoA dehydrogenase (3-oxodecanoyl-CoA) (HACD4), EC 1.1.1.35
   3-Oxodecanoyl-CoA + H+ + NADH ⇌ (S)-3-Hydroxydecanoyl-CoA + NAD+  (cytosol)
   Genes: (SF274771_2865 or SF274771_4306) and unknown gene

120. 3-hydroxyacyl-CoA dehydratase (3-hydroxydecanoyl-CoA) (ECOAH4), EC 4.2.1.17
   (S)-3-Hydroxydecanoyl-CoA ⇌ trans-Dec-2-enoyl-CoA + H2O  (cytosol)
   Genes: SF274771_4306 or SF274771_2865

121. 3-hydroxyacyl-CoA dehydrogenase (3-oxododecanoyl-CoA) (HACD5), EC 1.1.1.35
   3-Oxododecanoyl-CoA + H+ + NADH ⇌ (S)-3-Hydroxydodecanoyl-CoA + NAD+  (cytosol)
   Genes: unknown gene and (SF274771_2865 or SF274771_4306)

122. 3-hydroxyacyl-CoA dehydratase (3-hydroxydodecanoyl-CoA) (ECOAH5), EC 4.2.1.17
   (S)-3-Hydroxydodecanoyl-CoA ⇌ trans-Dodec-2-enoyl-CoA + H2O  (cytosol)
   Genes: SF274771_2865 or SF274771_4306

123. 3-hydroxyacyl-CoA dehydrogenase (3-oxotetradecanoyl-CoA) (HACD6), EC 1.1.1.35
   3-Oxotetradecanoyl-CoA + H+ + NADH ⇌ (S)-3-Hydroxytetradecanoyl-CoA + NAD+  (cytosol)
   Genes: (SF274771_2865 or SF274771_4306) and unknown gene

124. 3-hydroxyacyl-CoA dehydratase (3-hydroxytetradecanoyl-CoA) (ECOAH6), EC 4.2.1.17
   (S)-3-Hydroxytetradecanoyl-CoA ⇌ H2O + trans-Tetradec-2-enoyl-CoA  (cytosol)
   Genes: SF274771_2865 or SF274771_4306

125. 3-hydroxyacyl-CoA dehydrogenase (3-oxohexadecanoyl-CoA) (HACD7), EC 1.1.1.35
   3-oxopalmitoyl-CoA(4-) + H+ + NADH ⇌ (S)-3-Hydroxyhexadecanoyl-CoA + NAD+  (cytosol)
   Genes: unknown gene and (SF274771_4306 or SF274771_2865)

126. 3-hydroxyacyl-CoA dehydratase (3-hydroxyhexadecanoyl-CoA) (ECOAH7), EC 4.2.1.17
   (S)-3-Hydroxyhexadecanoyl-CoA ⇌ H2O + trans-Hexadec-2-enoyl-CoA  (cytosol)
   Genes: SF274771_2865 or SF274771_4306

127. 3-hydroxyadipyl-CoA dehydrogenase (NADH) (HADPCOADH3), EC 1.1.1.35
   (3S)-3-Hydroxyadipyl-CoA + NAD+ → H+ + NADH + 3-Oxoadipyl-CoA  (cytosol)
   Genes: (SF274771_4306 or SF274771_2865) and unknown gene